One subsystem of 1403336.3 (emmamglass/PATHGENN), a genome-scale metabolic model of Porphyromonas gingivalis AJW4: 3 reactions and 4 genes.
The model file names no subsystems; reactions are grouped by the subsystem or pathway that their identifiers have in BiGG, VMH, KEGG or MetaCyc, so a group may be only a fragment of its pathway.
The model names genes by KEGG entries, such as mag:amb1082. These are probably homologs, not this organism's own genes.

reaction | equation | compartment | EC | gene rule | PMID
GDPmannose:dolichyl-phosphate O-beta-D-mannosyltransferase | Dolichyl phosphate + H+ + GDP-mannose <=> Dolichyl phosphate D-mannose + GDP | cytosol | 2.4.1.83 | mag:amb1082 or pser:ABRG53_0439 or pgt:PGTDC60_0844 | -
Dolichyl-phosphate beta-glucosyltransferase | UDP-glucose + H+ + Dolichyl phosphate <=> Dolichyl beta-D-glucosyl phosphate + UDP | cytosol | 2.4.1.117 | lrs:PX52LOC_01946 | -
Dolichyl-beta-D-glucosyl-phosphate dolichylphosphohydrolase | H2O + Dolichyl beta-D-glucosyl phosphate <=> H+ + Dolichyl phosphate + ALPHA-D-GLUCOSE | cytosol | 3.1.4.48 | - | -

Genes: mag:amb1082, pser:ABRG53_0439, pgt:PGTDC60_0844, lrs:PX52LOC_01946

Subsystem: N-Glycan biosynthesis